KBase model GCF_000019965.1: Starch and sucrose metabolism
Organism: Opitutus terrae PB90-1
10 reactions and 13 genes.
The model file names no subsystems; reactions are grouped by the subsystem or pathway that their identifiers have in BiGG, VMH, KEGG or MetaCyc, so a group may be only a fragment of its pathway.

1. maltose glucohydrolase, EC 3.2.1.20
   H2O + Maltose → 2 D-Glucose  (cytosol)
   Genes: OTER_RS16280 and OTER_RS00840

2. Amylomaltase (maltotetraose), EC 2.4.1.25, 2.4.1.8, 3.2.1.20
   Maltose + Maltotetraose ⇌ D-Glucose + Maltopentaose  (cytosol)
   Genes: OTER_RS16580 and OTER_RS04365

3. alpha,alpha-Trehalose:orthophosphate beta-D-glucosyltransferase, EC 2.4.1.64
   Phosphate + TRHL ⇌ D-Glucose + beta-D-Glucose 1-phosphate  (cytosol)
   Genes: OTER_RS05120

4. Maltose:phosphate 1-beta-D-glucosyltransferase, EC 2.4.1.8
   Phosphate + Maltose ⇌ D-Glucose + beta-D-Glucose 1-phosphate  (cytosol)
   Genes: OTER_RS05120

5. Amylomaltase (maltopentaose), EC 2.4.1.25, 2.4.1.8, 3.2.1.20
   Maltose + Maltopentaose ⇌ D-Glucose + Maltohexaose  (cytosol)
   Genes: OTER_RS16580 and OTER_RS04365

6. Amylomaltase (maltotriose), EC 2.4.1.25, 2.4.1.8, 3.2.1.20
   Maltose + Amylotriose ⇌ D-Glucose + Maltotetraose  (cytosol)
   Genes: OTER_RS16580 and OTER_RS04365

7. Maltose alpha-D-glucosylmutase, EC 5.4.99.16
   Maltose ⇌ TRHL  (cytosol)
   Genes: OTER_RS04375 and OTER_RS05650

8. cellobiose glucohydrolase, EC 3.2.1.21
   H2O + CELB → 2 beta-D-Glucose  (cytosol)
   Genes: OTER_RS01355 and OTER_RS06965 and OTER_RS04125 and OTER_RS16960 and OTER_RS13525

9. Sucrose 6-phosphate fructohydrolase, EC 3.2.1.26
   H2O + 6-Phosphosucrose ⇌ D-glucose-6-phosphate + D-Fructose  (cytosol)
   Genes: OTER_RS06955

10. cellobiose glucohydrolase, EC 3.2.1.21, 3.2.1.74
   H2O + CELB → 2 D-Glucose  (cytosol)
   Genes: OTER_RS01355 and OTER_RS06965 and OTER_RS04125 and OTER_RS16960 and OTER_RS13525

Genes: OTER_RS16280, OTER_RS00840, OTER_RS16580, OTER_RS04365, OTER_RS04375, OTER_RS05650, OTER_RS05120, OTER_RS01355, OTER_RS06965, OTER_RS04125, OTER_RS16960, OTER_RS13525, OTER_RS06955